# Protein export - Enterobacter sp. DSM 30060
KEGG pathway ens03060
Organism: Enterobacter sp. DSM 30060 (Prokaryotes > Bacteria > Enterobacteria > Enterobacter)
Derived from the reference map by orthology, which does not show that the pathway is active here.
Class: Genetic Information Processing > Folding, sorting and degradation

Genes
- secY (HWQ15_05885): preprotein translocase subunit SecY [K03076]
- secE (HWQ15_09550): preprotein translocase subunit SecE [K03073]
- secG (HWQ15_05250): preprotein translocase subunit SecG [K03075]
- secD (HWQ15_13310): protein translocase subunit SecD [K03072]
- secF (HWQ15_13315): protein translocase subunit SecF [K03074]
- yajC (HWQ15_13305): preprotein translocase subunit YajC [K03210]
- yidC (HWQ15_08160): membrane protein insertase YidC [K03217]
- secA (HWQ15_12130): preprotein translocase subunit SecA [K03070; EC 7.4.2.8]
- secB (HWQ15_09105): protein-export chaperone SecB [K03071]
- secM (HWQ15_12125): secA regulator SecM [K13301]
- ffh (HWQ15_02480): signal recognition particle protein [K03106; EC 3.6.5.4]
- ffs (HWQ15_13590): signal recognition particle sRNA small type [K01983]
- ftsY (HWQ15_06565): signal recognition particle-docking protein FtsY [K03110]
- arsA (HWQ15_08750): arsenical pump-driving ATPase [K01551; EC 7.3.2.7, 7.3.-.-]
- arsA (HWQ15_08770): arsenite efflux transporter ATPase subunit ArsA [K01551; EC 7.3.2.7, 7.3.-.-]
- tatA (HWQ15_09375): Sec-independent protein translocase subunit TatA [K03116]
- tatB (HWQ15_09380): Sec-independent protein translocase subunit TatB [K03117]
- tatC (HWQ15_09385): Sec-independent protein translocase subunit TatC [K03118]
- tatE (HWQ15_14515): twin-arginine translocase subunit TatE [K03425]
- lepB (HWQ15_02270): signal peptidase I [K03100; EC 3.4.21.89]
- lspA (HWQ15_11835): signal peptidase II [K03101; EC 3.4.23.36]
